AGORA 1.03 Shigella sonnei Ss046, a genome-scale metabolic model of Shigella sonnei Ss046: subsystems with one or two reactions

Aminobenzoate degradation
1. 4 hydroxybenzoate carboxy lyase phenol forming
   4-hydroxybenzoate + H+ <-> CO2 + Phenol  (cytosol)
   Genes: g.720.peg.4254
2. 4-Nitrophenyl phosphate phosphohydrolase
   4-nitrophenyl phosphate(2-) + H2O -> H+ + phosphate + 4-Hydroxynitrobenzene, p-Nitrophenol  (cytosol)
   Genes: g.720.peg.3545

Biosynthesis of siderophore group nonribosomal peptides
1. isochorismatase, EC 3.3.2.1
   H2O + Isochorismate -> 2,3-Dihydro-2,3-dihydroxybenzoate + pyruvate  (cytosol)
   Genes: g.720.peg.5280
2. 2,3-dihydro-2,3-dihydroxybenzoate dehydrogenase, EC 1.3.1.28
   2,3-Dihydro-2,3-dihydroxybenzoate + NAD+ <-> 2,3-Dihydroxybenzoate + H+ + NADH  (cytosol)
   Genes: g.720.peg.5333

Nucleotide sugar metabolism
1. Glucose-1-Phosphate Thymidylyltransferase, EC 2.7.7.24
   dTTP + D-Glucose 1-phosphate + H+ -> dTDP-glucose(2-) + Diphosphate  (cytosol)
   Genes: g.720.peg.4823 or g.720.peg.3871
2. DTDPglucose 4, 6-Dehydratase, EC 4.2.1.46
   dTDP-glucose(2-) -> dTDP-4-dehydro-6-deoxy-alpha-D-glucose(2-) + H2O  (cytosol)
   Genes: g.720.peg.4062

tRNA Charging
1. glutamyl-tRNA reductase, EC 1.2.1.70
   L-Glutamyl-tRNA(Glu) + H+ + NADPH -> L-Glutamate 1-semialdehyde + NADP+ + tRNA (Glu)  (cytosol)
   Genes: g.720.peg.1735
2. Glutamyl-tRNA synthetase, EC 6.1.1, 6.1.1.17, 6.1.1.24
   ATP + L-glutamate(1-) + tRNA (Glu) -> AMP + L-Glutamyl-tRNA(Glu) + Diphosphate  (cytosol)
   Genes: g.720.peg.2351

Squalene and cholesterol synthesis
1. Isopentenyl-Diphosphate D-Isomerase, EC 5.3.3.2
   Isopentenyl diphosphate <-> Dimethylallyl diphosphate  (cytosol)
   Genes: g.720.peg.2276
2. Mevalonate Kinase (ATP) Cytosol
   ATP + (R)-mevalonate -> (R)-5-phosphonatomevalonate(3-) + ADP + H+  (cytosol)
   Genes: g.720.peg.2920 or g.720.peg.2674

CoA catabolism
1. (R)-Pantetheine Amidohydrolase, EC 3.5.1.92
   H2O + pantetheine -> cysteaminium + (R)-Pantothenate  (cytosol)
   Genes: g.720.peg.506
2. ATP:Pantothenate 4-Phosphotransferase, EC 2.7.1.33
   N-[(R)-pantothenoyl]-L-cysteinate + ATP <-> N-((R)-4-Phosphopantothenoyl)-L-cysteine + ADP + H+  (cytosol)
   Genes: g.720.peg.4765

Vitamin A metabolism
1. Retinol Dehydrogenase (All-Trans), EC 1.1.1.1, 1.1.1.105
   NAD+ + All-trans-Retinol <-> H+ + NADH + All-trans-Retinal  (cytosol)
   Genes: g.720.peg.4490 or g.720.peg.1503 or g.720.peg.1219 or g.720.peg.2666 or g.720.peg.4449

Lipoate metabolism
1. RE1944, EC 2.7.7.63, 6.3.1.20
   ATP + Lipoate <-> lipoyl-AMP(1-) + Diphosphate  (cytosol)
   Genes: g.720.peg.4578 or g.720.peg.4979

Carbon fixation in photosynthetic organisms
1. Sedoheptulose 1,7-bisphosphate 1-phosphohydrolase
   H2O + Sedoheptulose 1,7-bisphosphate -> phosphate + Sedoheptulose 7-phosphate  (cytosol)
   Genes: g.720.peg.1207

Selenoamino acid metabolism
1. Selenophosphate Synthase, EC 2.7.9.3
   ATP + H2O + Selenide -> AMP + phosphate + Selenophosphate  (cytosol)
   Genes: g.720.peg.929

Naphthalene degradation
1. Acetyl-CoA:acetoacetyl-CoA transferase, alpha subunit (EC 2.8.3.8)
   Naphthyl-2-methyl-succinic acid + Succinyl-CoA <-> Naphthyl-2-methyl-succinyl-CoA + Succinate  (cytosol)
   Genes: (g.720.peg.71 or g.720.peg.1522) and g.720.peg.1836

Steroid metabolism
1. Steryl-Sulfatase, EC 3.1.6.2
   3beta-hydroxyandrost-5-en-17-one 3-sulfate(1-) + H2O -> 3beta-hydroxyandrost-5-en-17-one + H+ + sulfate  (cytosol)
   Genes: g.720.peg.3529

Bile acid synthesis
1. Alcohol Dehydrogenase Bile Acid Biosynthesis
   NAD+ + 5beta-cholestane-3alpha,7alpha,26-triol <-> H+ + NADH + 3alpha,7alpha-dihydroxy-5beta-cholestan-26-al  (cytosol)
   Genes: g.720.peg.1503 or g.720.peg.4490 or g.720.peg.4449 or g.720.peg.1219 or g.720.peg.2666